model (LewisLabUCSD/iCHO3K): BLOOD GROUP SYNTHESIS
Organism: an organism or community that the file does not name
46 reactions and 21 genes.

1. UDP-GlcNAc:betaGal beta-1,3-N-acetylglucosaminyltransferase 5 (B3GNT51g)
   UDP-N-acetyl-alpha-D-glucosamine(2-) + galactosyl glucosyl ceramide => H+ + UDP + N-acetyl-beta-D-glucosaminyl-(1->3)-beta-D-galactosyl-(1->4)-beta-D-glucosylceramide  (Golgi apparatus)
   Genes: 100757919

2. Beta galactosyltransferase (B3GALTg)
   UDP-D-galactose(2-) + N-acetyl-beta-D-glucosaminyl-(1->3)-beta-D-galactosyl-(1->4)-beta-D-glucosylceramide => H+ + UDP + Lc4Cer  (Golgi apparatus)
   Genes: (100761765) or (100766715)

3. Galactoside 2-alpha-L-fucosyltransferase 1 (FUT12g), EC 2.4.1.69
   GDP-L-fucose(2-) + Lc4Cer => H+ + GDP + Type IH glycolipid  (Golgi apparatus)
   Genes: (100757047) or (100751185)

4. ABO blood group (transferase A, alpha 1-3-N-acetylgalactosaminyltransferase; transferase B, alpha 1-3-galactosyltransferase) (ABO1g)
   UDP-N-acetyl-D-galactosamine(2-) + Type IH glycolipid => H+ + UDP + Type IA glycolipid  (Golgi apparatus)
   Genes: 100772592

5. fucosyltransferase 3 (galactoside 3(4)-L-fucosyltransferase, Lewis blood group included) 1 (FUT33g)
   GDP-L-fucose(2-) + Type IA glycolipid => H+ + GDP + (Gal)2 (GalNAc)1 (Glc)1 (GlcNAc)1 (LFuc)2 (Cer)1  (Golgi apparatus)
   Genes: 103158538

6. ABO blood group (transferase A, alpha 1-3-N-acetylgalactosaminyltransferase; transferase B, alpha 1-3-galactosyltransferase) (ABO2g)
   UDP-D-galactose(2-) + Type IH glycolipid => H+ + UDP + Type IB glycolipid  (Golgi apparatus)
   Genes: 100772592

7. fucosyltransferase 3 (galactoside 3(4)-L-fucosyltransferase, Lewis blood group included) 1 (FUT35g)
   GDP-L-fucose(2-) + Type IB glycolipid => H+ + GDP + (Gal)3 (Glc)1 (GlcNAc)1 (LFuc)2 (Cer)1  (Golgi apparatus)
   Genes: 103158538

8. fucosyltransferase 3 (galactoside 3(4)-L-fucosyltransferase, Lewis blood group included) 1 (FUT34g)
   GDP-L-fucose(2-) + Type IH glycolipid => H+ + GDP + Leb glycolipid  (Golgi apparatus)
   Genes: 103158538

9. fucosyltransferase 3 (galactoside 3(4)-L-fucosyltransferase, Lewis blood group included) 1 (FUT31g)
   GDP-L-fucose(2-) + Lc4Cer => H+ + GDP + Lea glycolipid  (Golgi apparatus)
   Genes: 103158538

10. ST3 beta-galactoside alpha-2,3-sialyltransferase 3 (ST3GAL31g)
   CMP-N-acetyl-beta-neuraminate(2-) + Lc4Cer => H+ + CMP + (Gal)3 (Glc)1 (GlcNAc)1 (Cer)1  (Golgi apparatus)
   Genes: 100689187

11. fucosyltransferase 3 (galactoside 3(4)-L-fucosyltransferase, Lewis blood group included) 1 (FUT32g)
   GDP-L-fucose(2-) + (Gal)3 (Glc)1 (GlcNAc)1 (Cer)1 => H+ + GDP + IV3-a-Neu5Ac,III4-a-Fuc-Lc4Cer  (Golgi apparatus)
   Genes: 103158538

12. UDP-GlcNAc:betaGal beta-1,3-N-acetylglucosaminyltransferase 3, Golgi apparatus (B3GNT310g)
   UDP-D-galactose(2-) + N-acetyl-beta-D-glucosaminyl-(1->3)-beta-D-galactosyl-(1->4)-beta-D-glucosylceramide => H+ + UDP + Lactoneotetraosylceramide  (Golgi apparatus)
   Genes: (100689430) or (100689434) or (100689346) or (100689435)

13. Galactoside 2-alpha-L-fucosyltransferase 1 (FUT14g)
   GDP-L-fucose(2-) + Lactoneotetraosylceramide => H+ + GDP + Type IIH glycolipid  (Golgi apparatus)
   Genes: (100757047) or (100751185)

14. ABO blood group (transferase A, alpha 1-3-N-acetylgalactosaminyltransferase; transferase B, alpha 1-3-galactosyltransferase) (ABO3g)
   UDP-D-galactose(2-) + Type IIH glycolipid => H+ + UDP + (Gal)3 (Glc)1 (GlcNAc)1 (LFuc)1 (Cer)1  (Golgi apparatus)
   Genes: 100772592

15. ABO blood group (transferase A, alpha 1-3-N-acetylgalactosaminyltransferase; transferase B, alpha 1-3-galactosyltransferase) (ABO4g)
   UDP-N-acetyl-D-galactosamine(2-) + Type IIH glycolipid => H+ + UDP + (Gal)2 (GalNAc)1 (Glc)1 (GlcNAc)1 (LFuc)1 (Cer)1  (Golgi apparatus)
   Genes: 100772592

16. UDP-GlcNAc:betaGal beta-1,3-N-acetylglucosaminyltransferase 3, Golgi apparatus (B3GNT311g)
   UDP-D-galactose(2-) + (Gal)2 (GalNAc)1 (Glc)1 (GlcNAc)1 (LFuc)1 (Cer)1 => H+ + UDP + (Gal)3 (GalNAc)1 (Glc)1 (GlcNAc)1 (LFuc)1 (Cer)1  (Golgi apparatus)
   Genes: 100751197

17. Galactoside 2-alpha-L-fucosyltransferase 1 (FUT15g)
   GDP-L-fucose(2-) + (Gal)3 (GalNAc)1 (Glc)1 (GlcNAc)1 (LFuc)1 (Cer)1 => H+ + GDP + Type IIIH glycolipid  (Golgi apparatus)
   Genes: (100757047) or (100751185)

18. ABO blood group (transferase A, alpha 1-3-N-acetylgalactosaminyltransferase; transferase B, alpha 1-3-galactosyltransferase) (ABO5g)
   UDP-N-acetyl-D-galactosamine(2-) + Type IIIH glycolipid => H+ + UDP + Type IIIA glycolipid  (Golgi apparatus)
   Genes: 100772592

19. Alpha-(1,3)-fucosyltransferase (FUT93g)
   GDP-L-fucose(2-) + Type IIH glycolipid => H+ + GDP + Ley glycolipid  (Golgi apparatus)
   Genes: 100689036

20. Type 2 lactosamine alpha-2,3-sialyltransferase (ST3GAL61g), EC 2.4.99.10
   CMP-N-acetyl-beta-neuraminate(2-) + Lactoneotetraosylceramide => H+ + CMP + alpha-N-acetylneuraminosyl-(2->3)-beta-D-galactosyl-(1->4)-N-acetyl-beta-D-glucosaminyl-(1->3)-beta-D-galactosyl-(1->4)-beta-D-glucosylceramide(1-)  (Golgi apparatus)
   Genes: (100771326) or (100689187)

21. Alpha-2,8-sialyltransferase 8E (ST8SIA56g)
   CMP-N-acetyl-beta-neuraminate(2-) + alpha-N-acetylneuraminosyl-(2->3)-beta-D-galactosyl-(1->4)-N-acetyl-beta-D-glucosaminyl-(1->3)-beta-D-galactosyl-(1->4)-beta-D-glucosylceramide(1-) => H+ + CMP + 3',8'-LD1  (Golgi apparatus)
   Genes: 100750766

22. Alpha-(1,3)-fucosyltransferase (FUT92g)
   GDP-L-fucose(2-) + alpha-N-acetylneuraminosyl-(2->3)-beta-D-galactosyl-(1->4)-N-acetyl-beta-D-glucosaminyl-(1->3)-beta-D-galactosyl-(1->4)-beta-D-glucosylceramide(1-) => H+ + GDP + IV3-a-NeuAc,III3-a-Fuc-nLc4Cer  (Golgi apparatus)
   Genes: 100689036

23. UDP-GlcNAc:betaGal beta-1,3-N-acetylglucosaminyltransferase 1 (B3GNT11g)
   UDP-N-acetyl-alpha-D-glucosamine(2-) + Lactoneotetraosylceramide => H+ + UDP + nLc5Cer  (Golgi apparatus)
   Genes: 100766691

24. UDP-GlcNAc:betaGal beta-1,3-N-acetylglucosaminyltransferase 3, Golgi apparatus (B3GNT312g)
   UDP-D-galactose(2-) + nLc5Cer => H+ + UDP + i-antigen  (Golgi apparatus)
   Genes: (100689430) or (100689346) or (100689435)

25. Galactoside 2-alpha-L-fucosyltransferase 1 (FUT16g)
   GDP-L-fucose(2-) + i-antigen => H+ + GDP + VI2Fuc-nLc6  (Golgi apparatus)
   Genes: (100757047) or (100751185)

26. ABO blood group (transferase A, alpha 1-3-N-acetylgalactosaminyltransferase; transferase B, alpha 1-3-galactosyltransferase) (ABO6g)
   UDP-N-acetyl-D-galactosamine(2-) + VI2Fuc-nLc6 => H+ + UDP + (Gal)3 (GalNAc)1 (Glc)1 (GlcNAc)2 (LFuc)1 (Cer)1  (Golgi apparatus)
   Genes: 100772592

27. UDP-GlcNAc:betaGal beta-1,3-N-acetylglucosaminyltransferase 3, Golgi apparatus (B3GNT313g)
   UDP-D-galactose(2-) + (Gal)3 (GalNAc)1 (Glc)1 (GlcNAc)2 (LFuc)1 (Cer)1 => H+ + UDP + (Gal)4 (GalNAc)1 (Glc)1 (GlcNAc)2 (LFuc)1 (Cer)1  (Golgi apparatus)
   Genes: 100751197

28. Galactoside 2-alpha-L-fucosyltransferase 1 (FUT17g)
   GDP-L-fucose(2-) + (Gal)4 (GalNAc)1 (Glc)1 (GlcNAc)2 (LFuc)1 (Cer)1 => H+ + GDP + (Gal)4 (GalNAc)1 (Glc)1 (GlcNAc)2 (LFuc)2 (Cer)1  (Golgi apparatus)
   Genes: (100757047) or (100751185)

29. ABO blood group (transferase A, alpha 1-3-N-acetylgalactosaminyltransferase; transferase B, alpha 1-3-galactosyltransferase) (ABO7g)
   UDP-N-acetyl-D-galactosamine(2-) + (Gal)4 (GalNAc)1 (Glc)1 (GlcNAc)2 (LFuc)2 (Cer)1 => H+ + UDP + Type IIIAb  (Golgi apparatus)
   Genes: 100772592

30. ABO blood group (transferase A, alpha 1-3-N-acetylgalactosaminyltransferase; transferase B, alpha 1-3-galactosyltransferase) (ABO8g)
   UDP-D-galactose(2-) + VI2Fuc-nLc6 => H+ + UDP + (Gal)4 (Glc)1 (GlcNAc)2 (LFuc)1 (Cer)1  (Golgi apparatus)
   Genes: 100772592

31. Alpha-(1,3)-fucosyltransferase (FUT94g)
   GDP-L-fucose(2-) + VI2Fuc-nLc6 => H+ + GDP + (Gal)3 (Glc)1 (GlcNAc)2 (LFuc)2 (Cer)1  (Golgi apparatus)
   Genes: 100689036

32. Alpha-(1,3)-fucosyltransferase (FUT95g)
   GDP-L-fucose(2-) + (Gal)3 (Glc)1 (GlcNAc)2 (LFuc)2 (Cer)1 => H+ + GDP + (Gal)3 (Glc)1 (GlcNAc)2 (LFuc)3 (Cer)1  (Golgi apparatus)
   Genes: 100689036

33. N-acetyllactosaminide beta-1,6-N-acetylglucosaminyl-transferase (GCNTg)
   UDP-N-acetyl-alpha-D-glucosamine(2-) + i-antigen => H+ + UDP + (Gal)3 (Glc)1 (GlcNAc)3 (Cer)1  (Golgi apparatus)
   Genes: (100763488) or (100760161) or (100764057)

34. UDP-GlcNAc:betaGal beta-1,3-N-acetylglucosaminyltransferase 3, Golgi apparatus (B3GNT314g)
   UDP-D-galactose(2-) + (Gal)3 (Glc)1 (GlcNAc)3 (Cer)1 => H+ + UDP + I-antigen  (Golgi apparatus)
   Genes: (100761765) or (100766715) or (100755714)

35. Galactoside 2-alpha-L-fucosyltransferase 1 (FUT18g)
   2 GDP-L-fucose(2-) + I-antigen => 2 H+ + 2 GDP + (Gal)4 (Glc)1 (GlcNAc)3 (LFuc)2 (Cer)1  (Golgi apparatus)
   Genes: (100757047) or (100751185)

36. ABO blood group (transferase A, alpha 1-3-N-acetylgalactosaminyltransferase; transferase B, alpha 1-3-galactosyltransferase) (ABO9g)
   2 UDP-D-galactose(2-) + (Gal)4 (Glc)1 (GlcNAc)3 (LFuc)2 (Cer)1 => 2 H+ + 2 UDP + (Gal)6 (Glc)1 (GlcNAc)3 (LFuc)2 (Cer)1  (Golgi apparatus)
   Genes: 100772592

37. Type 2 lactosamine alpha-2,3-sialyltransferase (ST3GAL62g)
   CMP-N-acetyl-beta-neuraminate(2-) + i-antigen => H+ + CMP + VI3NeuAc-nLc6Cer  (Golgi apparatus)
   Genes: 100771326

38. UDP-GlcNAc:betaGal beta-1,3-N-acetylglucosaminyltransferase 1 (B3GNT12g)
   UDP-N-acetyl-alpha-D-glucosamine(2-) + i-antigen => H+ + UDP + nLc7Cer  (Golgi apparatus)
   Genes: 100766691

39. UDP-GlcNAc:betaGal beta-1,3-N-acetylglucosaminyltransferase 3, Golgi apparatus (B3GNT315g)
   UDP-D-galactose(2-) + nLc7Cer => H+ + UDP + nLc8Cer  (Golgi apparatus)
   Genes: (100761765) or (100766715) or (100755714)

40. Alpha-(1,3)-fucosyltransferase (FUT99g)
   GDP-L-fucose(2-) + nLc8Cer => H+ + GDP + (Gal)4 (Glc)1 (GlcNAc)3 (LFuc)1 (Cer)1  (Golgi apparatus)
   Genes: 100689036

41. Alpha-(1,3)-fucosyltransferase (FUT910g)
   GDP-L-fucose(2-) + (Gal)4 (Glc)1 (GlcNAc)3 (LFuc)1 (Cer)1 => H+ + GDP + (Gal)4 (Glc)1 (GlcNAc)3 (LFuc)2 (Cer)1  (Golgi apparatus)
   Genes: 100689036

42. Alpha-(1,3)-fucosyltransferase (FUT911g)
   GDP-L-fucose(2-) + (Gal)4 (Glc)1 (GlcNAc)3 (LFuc)2 (Cer)1 => H+ + GDP + (Gal)4 (Glc)1 (GlcNAc)3 (LFuc)3 (Cer)1  (Golgi apparatus)
   Genes: 100689036

43. Alpha-(1,3)-fucosyltransferase (FUT96g)
   GDP-L-fucose(2-) + i-antigen => H+ + GDP + V3Fuc-nLc6Cer  (Golgi apparatus)
   Genes: 100689036

44. Alpha-(1,3)-fucosyltransferase (FUT97g)
   GDP-L-fucose(2-) + V3Fuc-nLc6Cer => H+ + GDP + V3Fuc,III3Fuc-nLc6Cer  (Golgi apparatus)
   Genes: 100689036

45. Alpha-(1,3)-fucosyltransferase (FUT98g)
   GDP-L-fucose(2-) + i-antigen => H+ + GDP + III3Fuc-nLc6Cer  (Golgi apparatus)
   Genes: 100689036

46. Alpha-(1,3)-fucosyltransferase (FUT91g)
   GDP-L-fucose(2-) + Lactoneotetraosylceramide => H+ + GDP + Lacto-N-fucopentaosyl III ceramide  (Golgi apparatus)
   Genes: 100689036

Genes: 100772592, 100761765, 100766715, 100689430, 100689434, 100689346, 100689435, 100751197, 100755714, 100757919, 100757047, 100751185, 103158538, 100763488, 100760161, 100764057, 100771326, 100689187, 100750766, 100766691, 100689036